Cardiolipin Biosynthesis CL(10:0/i-12:0/13:0/15:0) (SMP0180132)

Organism: Homo sapiens
Category: Metabolite Pathway / Metabolic

Reactions among these elements:
1. Dihydroxyacetone phosphate + NADH => Glycerol 3-phosphate + NAD; catalyst: Glycerol-3-phosphate dehydrogenase [NAD(+)], cytoplasmic (GPD1)
2. Decanoyl-CoA + Glycerol 3-phosphate => Coenzyme A + LysoPA(10:0/0:0); catalyst: Glycerol-3-phosphate acyltransferase (GPAM), glycerol-3-phosphate acyltransferase
3. LysoPA(10:0/0:0) + Isododecanoyl-CoA => Coenzyme A + PA(10:0/i-12:0); catalyst: 1-Acyl-sn-glycerol-3-phosphate acyltransferase epsilon

Proteins:
Glycerol-3-phosphate dehydrogenase [NAD(+)], cytoplasmic (GPD1, P21695); 1-Acyl-sn-glycerol-3-phosphate acyltransferase epsilon (AGPAT5, Q9NUQ2); Phosphatidate cytidylyltransferase 2 (CDS2, O95674); CDP-diacylglycerol--glycerol-3-phosphate 3-phosphatidyltransferase, mitochondrial (PGS1, Q32NB8); Phosphatidylglycerophosphatase and protein-tyrosine phosphatase 1 (PTPMT1, Q8WUK0); Cardiolipin synthase (CRLS1, Q9UJA2); Glycerol-3-phosphate acyltransferase

Genes in the diagram:
GPAM

Metabolites:
Coenzyme A; Cytidine monophosphate; Cytidine triphosphate; Decanoyl-CoA; Dihydroxyacetone phosphate; Glycerol 3-phosphate; Hydrogen Ion; Isododecanoyl-CoA; LysoPA(10:0/0:0); NAD; NADH; PA(10:0/i-12:0); PG(16:0/16:0); Phosphate; Pyrophosphate; Water

Description:
Cardiolipin (CL) is an important component of the inner mitochondrial membrane where it constitutes about 20% of the total lipid composition. It is essential for the optimal function of numerous enzymes that are involved in mitochondrial energy metabolism (Wikipedia). Cardiolipin biosynthesis occurs mainly in the mitochondria, but there also exists an alternative synthesis route for CDP-diacylglycerol that takes place in the endoplasmic reticulum. This second route may supplement this pathway. All membrane-localized enzymes are coloured dark green in the image. First, dihydroxyacetone phosphate (or glycerone phosphate) from glycolysis is used by the cytosolic enzyme glycerol-3-phosphate dehydrogenase [NAD(+)] to synthesize sn-glycerol 3-phosphate. Second, the mitochondrial outer membrane enzyme glycerol-3-phosphate acyltransferase esterifies an acyl-group to the sn-1 position of sn-glycerol 3-phosphate to form 1-acyl-sn-glycerol 3-phosphate (lysophosphatidic acid or LPA). Third, the enzyme 1-acyl-sn-glycerol-3-phosphate acyltransferase converts LPA into phosphatidic acid (PA or 1,2-diacyl-sn-glycerol 3-phosphate) by esterifying an acyl-group to the sn-2 position of the glycerol backbone. PA is then transferred to the inner mitochondrial membrane to continue cardiolipin synthesis. Fourth, magnesium-dependent phosphatidate cytidylyltransferase catalyzes the conversion of PA into CDP-diacylglycerol. Fifth, CDP-diacylglycerol--glycerol-3-phosphate 3-phosphatidyltransferase synthesizes phosphatidylglycerophosphate (PGP). Sixth, phosphatidylglycerophosphatase and protein-tyrosine phosphatase dephosphorylates PGP to form phosphatidylglycerol (PG). Last, cardiolipin synthase catalyzes the synthesis of cardiolipin by transferring a phosphatidyl group from a second CDP-diacylglycerol to PG. It requires a divalent metal cation cofactor.

References:
PMID 16678169, PMID 21173190, PMID 22409430, PMID 16460752, PMID 24549054, PMID 7772607, PMID 14702039, PMID 17974005